One subsystem of MGYG000317366.gff (ParkinsonLab/ChickenGIT_modeling), a genome-scale metabolic model of an organism or community that the file does not name: 53 reactions and 7 genes.

reaction | equation | compartment | EC | gene rule | PMID
Dodecanoyl-[acyl-carrier protein]:malonyl-CoA C-acyltransferase(decarboxylating, oxoacyl- and enoyl-reducing) | H+ + NADH + (2E)-Dodecenoyl-[acp] → NAD + Dodecanoyl-ACP | cytosol | 2.3.1.85, 2.3.1.86 | MGYG000317366_28_10583_11518 or MGYG000317366_28_11744_12394 or MGYG000317366_28_18469_19221 | -
dodecanoyl-[acyl-carrier-protein]:malonyl-[acyl-carrier-protein] C-acyltransferase (decarboxylating) | H+ + Dodecanoyl-ACP + Malonyl-acyl-carrierprotein- → CO2 + 3-oxotetradecanoyl-acp + ACP | cytosol | 2.3.1.179, 2.3.1.41 | MGYG000317366_28_10583_11518 or MGYG000317366_28_11744_12394 or MGYG000317366_28_12685_13908 or MGYG000317366_28_9512_10429 | -
Dodecanoyl-[acyl-carrier-protein] hydrolase | H2O + Dodecanoyl-ACP → H+ + ACP + ddca | cytosol | 3.1.2.21 | MGYG000317366_7_43191_45407 | -
(3R)-3-Hydroxybutanoyl-[acyl-carrier-protein] hydro-lyase | (R)-3-Hydroxybutanoyl-[acyl-carrier protein] → H2O + But-2-enoyl-[acyl-carrier protein] | cytosol | 4.2.1.59, 4.2.1.58, 4.2.1.60, 4.2.1.61 | - | -
Butyryl-[acyl-carrier protein]:malonyl-CoA C-acyltransferase(decarboxylating, oxoacyl- and enoyl-reducing) | H+ + NADH + But-2-enoyl-[acyl-carrier protein] → NAD + Butyryl-ACP | cytosol | 2.3.1.85, 2.3.1.86 | MGYG000317366_28_10583_11518 or MGYG000317366_28_11744_12394 or MGYG000317366_28_18469_19221 | -
butyryl-[acyl-carrier protein]:malonyl-[acyl-carrier-protein] C-acyltransferase (decarboxylating) | H+ + Butyryl-ACP + Malonyl-acyl-carrierprotein- → CO2 + 3-Oxohexanoyl-[acp] + ACP | cytosol | 2.3.1.179, 2.3.1.41 | MGYG000317366_28_10583_11518 or MGYG000317366_28_11744_12394 or MGYG000317366_28_12685_13908 or MGYG000317366_28_9512_10429 | -
Butyryl-[acyl-carrier protein]:malonyl-CoA C-acyltransferase(decarboxylating, oxoacyl- and enoyl-reducing and thioester-hydrolysing) | H+ + NADPH + But-2-enoyl-[acyl-carrier protein] → NADP + Butyryl-ACP | cytosol | 1.3.1.39, 1.3.1.10 | MGYG000317366_28_18472_19221 | -
3-hydroxyacyl-[acyl-carrier-protein] dehydratase (n-C4:0) | (R)-3-Hydroxyacyl-[acyl-carrier protein] ⇌ H2O + But-2-enoyl-[acyl-carrier protein] | cytosol | 4.2.1.59, 4.2.1.58, 4.2.1.60, 4.2.1.61 | - | -
(3R)-3-Hydroxybutanoyl-[acyl-carrier-protein] hydro-lyase | D-3-Hydroxyhexanoyl-[acp] ⇌ H2O + (2E)-Hexenoyl-[acp] | cytosol | 2.3.1.85, 2.3.1.86 | MGYG000317366_28_10583_11518 or MGYG000317366_28_11744_12394 | -
Hexanoyl-[acyl-carrier protein]:malonyl-CoA C-acyltransferase(decarboxylating, oxoacyl- and enoyl-reducing) | H+ + NADH + (2E)-Hexenoyl-[acp] → NAD + Hexanoyl-ACP | cytosol | 2.3.1.85, 2.3.1.86 | MGYG000317366_28_10583_11518 or MGYG000317366_28_11744_12394 or MGYG000317366_28_18469_19221 | -
hexanoyl-[acyl-carrier protein]:malonyl-[acyl-carrier-protein] C-acyltransferase (decarboxylating) | H+ + Hexanoyl-ACP + Malonyl-acyl-carrierprotein- → CO2 + 3-oxooctanoyl-acp + ACP | cytosol | 2.3.1.179, 2.3.1.41 | MGYG000317366_28_10583_11518 or MGYG000317366_28_11744_12394 or MGYG000317366_28_12685_13908 or MGYG000317366_28_9512_10429 | -
Hexanoyl-[acyl-carrier protein]:oxoacyl- and enoyl-reducing and thioester-hydrolysing) | H+ + NADPH + (2E)-Hexenoyl-[acp] → NADP + Hexanoyl-ACP | cytosol | 2.3.1.86, 2.3.1.85 | MGYG000317366_28_11744_12394 or MGYG000317366_28_18472_19221 | -
(3R)-3-Hydroxypalmitoyl-[acyl-carrier-protein] hydro-lyase | R-3-hydroxypalmitoyl-acyl-carrierprotein- ⇌ H2O + (2E)-Hexadecenoyl-[acp] | cytosol | 2.3.1.85, 2.3.1.86 | MGYG000317366_28_10583_11518 or MGYG000317366_28_11744_12394 | -
Hexadecanoyl-[acyl-carrier protein]:malonyl-CoA C-acyltransferase(decarboxylating, oxoacyl- and enoyl-reducing) | H+ + NADH + (2E)-Hexadecenoyl-[acp] → NAD + hexadecanoyl-acp | cytosol | 2.3.1.85, 2.3.1.86 | MGYG000317366_28_10583_11518 or MGYG000317366_28_11744_12394 or MGYG000317366_28_18469_19221 | -
Hexadecanoyl-[acyl-carrier protein:malonyl-CoA C-acyltransferase(decarboxylating, oxoacyl- and enoyl-reducing and thioester-hydrolysing) | H+ + NADPH + (2E)-Hexadecenoyl-[acp] → NADP + hexadecanoyl-acp | cytosol | 2.3.1.86, 2.3.1.85 | MGYG000317366_28_11744_12394 or MGYG000317366_28_18472_19221 | -
trans hexadecenoyl-[acp] reductase | H+ + NADH + (2E)-Hexadecenoyl-[acp] → NAD + Palmitoyl-ACP | cytosol | 1.3.1.9 | MGYG000317366_28_18469_19221 | -
trans hexadecenoyl-[acp] reductase (NADPH, B-specific) | H+ + NADPH + (2E)-Hexadecenoyl-[acp] ⇌ NADP + Palmitoyl-ACP | cytosol | 1.3.1.10, 1.3.1.104, 1.3.1.39 | MGYG000317366_28_18472_19221 | -
(3R)-3-Hydroxybutanoyl-[acyl-carrier-protein] hydro-lyase | (R)-3-Hydroxydecanoyl-[acyl-carrier protein] ⇌ H2O + (2E)-Decenoyl-[acp] | cytosol | 2.3.1.85, 2.3.1.86 | MGYG000317366_28_10583_11518 or MGYG000317366_28_11744_12394 | -
Decanoyl-[acyl-carrier protein]:malonyl-CoA C-acyltransferase(decarboxylating, oxoacyl- and enoyl-reducing) | H+ + NADH + (2E)-Decenoyl-[acp] → NAD + Decanoyl-ACP | cytosol | 2.3.1.85, 2.3.1.86 | MGYG000317366_28_10583_11518 or MGYG000317366_28_11744_12394 or MGYG000317366_28_18469_19221 | -
Decanoyl-[acyl-carrier protein]:malonyl-[acyl-carrier-protein] C-acyltransferase (decarboxylating) | H+ + Decanoyl-ACP + Malonyl-acyl-carrierprotein- → CO2 + 3-oxododecanoyl-acp + ACP | cytosol | 2.3.1.179, 2.3.1.41 | MGYG000317366_28_10583_11518 or MGYG000317366_28_11744_12394 or MGYG000317366_28_12685_13908 or MGYG000317366_28_9512_10429 | -
fatty-acyl-ACP hydrolase | H2O + Decanoyl-ACP → H+ + ACP + Decanoate | cytosol | 3.1.2.14 | - | -
Decanoyl-[acyl-carrier protein]:malonyl-CoA C-acyltransferase(decarboxylating, oxoacyl- and enoyl-reducing and thioester-hydrolysing) | H+ + NADPH + (2E)-Decenoyl-[acp] → NADP + Decanoyl-ACP | cytosol | 2.3.1.86, 2.3.1.85 | MGYG000317366_28_11744_12394 or MGYG000317366_28_18472_19221 | -
(3R)-3-Hydroxybutanoyl-[acyl-carrier-protein] hydro-lyase | (R)-3-Hydroxyoctanoyl-[acyl-carrier protein] → H2O + (2E)-Octenoyl-[acp] | cytosol | 2.3.1.85, 2.3.1.86 | MGYG000317366_28_10583_11518 or MGYG000317366_28_11744_12394 | -
Octanoyl-[acyl-carrier protein]:malonyl-CoA C-acyltransferase(decarboxylating, oxoacyl- and enoyl-reducing) | H+ + NADH + (2E)-Octenoyl-[acp] → NAD + Octanoyl-ACP | cytosol | 2.3.1.85, 2.3.1.86 | MGYG000317366_28_10583_11518 or MGYG000317366_28_11744_12394 or MGYG000317366_28_18469_19221 | -
Octanoyl-[acyl-carrier protein]:malonyl-[acyl-carrier-protein] C-acyltransferase (decarboxylating) | H+ + Octanoyl-ACP + Malonyl-acyl-carrierprotein- → CO2 + 3-oxodecanoyl-acp + ACP | cytosol | 2.3.1.179, 2.3.1.41 | MGYG000317366_28_10583_11518 or MGYG000317366_28_11744_12394 or MGYG000317366_28_12685_13908 or MGYG000317366_28_9512_10429 | -
fatty-acyl-ACP hydrolase | H2O + Octanoyl-ACP → H+ + ACP + octanoate | cytosol | 3.1.2.14 | - | -
Octanoyl-[acyl-carrier protein]:malonyl-CoA C-acyltransferase(decarboxylating, oxoacyl- and enoyl-reducing and thioester-hydrolysing) | H+ + NADPH + (2E)-Octenoyl-[acp] → NADP + Octanoyl-ACP | cytosol | 2.3.1.86, 2.3.1.85 | MGYG000317366_28_11744_12394 or MGYG000317366_28_18472_19221 | -
(3R)-3-Hydroxypalmitoyl-[acyl-carrier-protein] hydro-lyase | HMA ⇌ H2O + (2E)-Tetradecenoyl-[acp] | cytosol | 2.3.1.85, 2.3.1.86 | MGYG000317366_28_10583_11518 or MGYG000317366_28_11744_12394 | -
Tetradecanoyl-[acyl-carrier protein]:malonyl-CoA C-acyltransferase(decarboxylating, oxoacyl- and enoyl-reducing) | H+ + NADH + (2E)-Tetradecenoyl-[acp] → NAD + Myristoyl-ACP | cytosol | 2.3.1.85, 2.3.1.86 | MGYG000317366_28_10583_11518 or MGYG000317366_28_11744_12394 or MGYG000317366_28_18469_19221 | -
Tetradecanoyl-[acyl-carrier protein]:malonyl-[acyl-carrier-protein] C-acyltransferase (decarboxylating) | H+ + Myristoyl-ACP + Malonyl-acyl-carrierprotein- → CO2 + 3-oxohexadecanoyl-acp + ACP | cytosol | 2.3.1.179, 2.3.1.41 | MGYG000317366_28_10583_11518 or MGYG000317366_28_11744_12394 or MGYG000317366_28_12685_13908 or MGYG000317366_28_9512_10429 | -
fatty-acyl-ACP hydrolase | H2O + Myristoyl-ACP → H+ + ACP + Myristic acid | cytosol | 3.1.2.14 | - | -
Tetradecanoyl-[acyl-carrier protein]:malonyl-CoA C-acyltransferase(decarboxylating, oxoacyl- and enoyl-reducing and thioester-hydrolysing) | H+ + NADPH + (2E)-Tetradecenoyl-[acp] → NADP + Myristoyl-ACP | cytosol | 2.3.1.86, 2.3.1.85 | MGYG000317366_28_11744_12394 or MGYG000317366_28_18472_19221 | -
Acyl-[acyl-carrier-protein]:malonyl-[acyl-carrier-protein] C-acyltransferase (decarboxylating) | H+ + Malonyl-acyl-carrierprotein- + Acetyl-ACP → CO2 + Acetoacetyl-ACP + ACP | cytosol | 2.3.1.179, 2.3.1.41 | MGYG000317366_28_10583_11518 or MGYG000317366_28_11744_12394 or MGYG000317366_28_12685_13908 or MGYG000317366_28_9512_10429 | -
Dodecanoyl-[acyl-carrier protein]: malonyl-CoA C-acyltransferase(decarboxylating, oxoacyl- and enoyl-reducing and thioester-hydrolysing) | H+ + NADPH + (2E)-Dodecenoyl-[acp] → NADP + Dodecanoyl-ACP | cytosol | 2.3.1.86, 2.3.1.85 | MGYG000317366_28_11744_12394 or MGYG000317366_28_18472_19221 | -
acyl-[acyl-carrier-protein]:NAD+ oxidoreductase | H+ + NADH + trans-2,3-Dehydroacyl-[acyl-carrier protein] → NAD + Acyl-[acyl-carrier protein] | cytosol | 1.3.1.9 | MGYG000317366_28_18469_19221 | -
Acyl-[acyl-carrier protein]:NADP+ oxidoreductase (A-specific) | H+ + NADPH + trans-2,3-Dehydroacyl-[acyl-carrier protein] → NADP + Acyl-[acyl-carrier protein] | cytosol | 1.3.1.10, 1.3.1.104, 1.3.1.39 | MGYG000317366_28_18472_19221 | -
(3R)-3-Hydroxypalmitoyl-[acyl-carrier protein] hydro-lyase | R-3-hydroxypalmitoyl-acyl-carrierprotein- ⇌ H2O + 2-Hexadecenoyl-[acyl-carrier protein] | cytosol | 4.2.1.59, 4.2.1.58, 4.2.1.60, 4.2.1.61 | - | -
rxn07579 | H+ + NADH + (2E)-Octadecenoyl-[acp] → NAD + Stearoyl-[acyl-carrier protein] | cytosol | 1.3.1.9 | MGYG000317366_28_18469_19221 | -
RXN-9548 | H2O + Stearoyl-[acyl-carrier protein] → H+ + ACP + ocdca | cytosol | 3.1.2.14 | - | -
3-hydroxyacyl-[acyl-carrier-protein] dehydratase (n-C12:1) | (R)-3-hydroxy-cis-dodec-5-enoyl-[acyl-carrier protein] → H2O + trans-3-cis-5-dodecenoyl-[acyl-carrier protein] | cytosol | 4.2.1.59, 4.2.1.58, 4.2.1.60, 4.2.1.61 | - | -
enoyl-[acyl-carrier-protein] reductase (NADH) (n-C12:1) | H+ + NADH + trans-3-cis-5-dodecenoyl-[acyl-carrier protein] ⇌ NAD + cis-dodec-5-enoyl-[acyl-carrier protein] | cytosol | 1.3.1.9 | MGYG000317366_28_18469_19221 | -
enoyl-[acyl-carrier-protein] reductase (NADPH) (n-C12:1) | H+ + NADPH + trans-3-cis-5-dodecenoyl-[acyl-carrier protein] ⇌ NADP + cis-dodec-5-enoyl-[acyl-carrier protein] | cytosol | 1.3.1.39, 1.3.1.10 | MGYG000317366_28_18472_19221 | -
3-hydroxyacyl-[acyl-carrier-protein] dehydratase (n-C14:1) | (R)-3-hydroxy-cis-myristol-7-eoyl-[acyl-carrier protein] → H2O + trans-3-cis-7-myristoleoyl-[acyl-carrier protein] | cytosol | 4.2.1.59, 4.2.1.58, 4.2.1.60, 4.2.1.61 | - | -
enoyl-[acyl-carrier-protein] reductase (NADH) (n-C14:1) | H+ + NADH + trans-3-cis-7-myristoleoyl-[acyl-carrier protein] ⇌ NAD + Tetradecenoyl-ACP | cytosol | 1.3.1.9 | MGYG000317366_28_18469_19221 | -
enoyl-[acyl-carrier-protein] reductase (NADPH) (n-C14:1) | H+ + NADPH + trans-3-cis-7-myristoleoyl-[acyl-carrier protein] ⇌ NADP + Tetradecenoyl-ACP | cytosol | 1.3.1.39, 1.3.1.10 | MGYG000317366_28_18472_19221 | -
3-hydroxyacyl-[acyl-carrier-protein] dehydratase (n-C16:1) | (R)-3-hydroxy-cis-palm-9-eoyl-[acyl-carrier protein] → H2O + trans-3-cis-9-palmitoleoyl-[acyl-carrier protein] | cytosol | 4.2.1.59, 4.2.1.58, 4.2.1.60, 4.2.1.61 | - | -
enoyl-[acyl-carrier-protein] reductase (NADH) (n-C16:1) | H+ + NADH + trans-3-cis-9-palmitoleoyl-[acyl-carrier protein] ⇌ NAD + Hexadecenoyl-ACP | cytosol | 1.3.1.9 | MGYG000317366_28_18469_19221 | -
enoyl-[acyl-carrier-protein] reductase (NADPH) (n-C16:1) | H+ + NADPH + trans-3-cis-9-palmitoleoyl-[acyl-carrier protein] ⇌ NADP + Hexadecenoyl-ACP | cytosol | 1.3.1.39, 1.3.1.10 | MGYG000317366_28_18472_19221 | -
3-hydroxyacyl-[acyl-carrier-protein] dehydratase (n-C18:0) | R-3-Hydroxyoctadecanoyl-acyl-carrierprotein- → H2O + trans-octadec-2-enoyl-[acyl-carrier protein] | cytosol | 4.2.1.59, 4.2.1.58, 4.2.1.60, 4.2.1.61 | - | -
3-hydroxyacyl-[acyl-carrier-protein] dehydratase (n-C18:1) | (R)-3-hydroxy-cis-vacc-11-enoyl-[acyl-carrier protein] → H2O + trans-3-cis-11-vacceoyl-[acyl-carrier protein] | cytosol | 4.2.1.59, 4.2.1.58, 4.2.1.60, 4.2.1.61 | - | -
enoyl-[acyl-carrier-protein] reductase (NADH) (n-C18:1) | H+ + NADH + trans-3-cis-11-vacceoyl-[acyl-carrier protein] ⇌ NAD + Octadecenoyl-ACP | cytosol | 1.3.1.9 | MGYG000317366_28_18469_19221 | -
enoyl-[acyl-carrier-protein] reductase (NADPH) (n-C18:1) | H+ + NADPH + trans-3-cis-11-vacceoyl-[acyl-carrier protein] ⇌ NADP + Octadecenoyl-ACP | cytosol | 1.3.1.39, 1.3.1.10 | MGYG000317366_28_18472_19221 | -
fatty-acyl-ACP hydrolase | H2O + Octadecanoyl-ACP → H+ + ACP + ocdca | cytosol | 3.1.2.14 | - | -

Genes: MGYG000317366_28_10583_11518, MGYG000317366_28_11744_12394, MGYG000317366_28_18469_19221, MGYG000317366_28_12685_13908, MGYG000317366_28_9512_10429, MGYG000317366_28_18472_19221, MGYG000317366_7_43191_45407

Subsystem: even iso-branched-chain fatty acid biosynthesis